A KEGG organism pathway
Organism: Sporosarcina sp. P37 (Prokaryotes > Bacteria > Bacilli > Sporosarcina)
Derived from the reference map by orthology, which does not show that the pathway is active here.

Reaction sequence 1 (genes listed for only part of it)
1. Palmitoyl-CoA => trans-Hexadec-2-enoyl-CoA. Palmitoyl-CoA + FAD <=> trans-Hexadec-2-enoyl-CoA + FADH2 (R01279, EC 1.3.8.7). Catalysed by acyl-CoA dehydrogenase: SporoP37_07270, SporoP37_07320, SporoP37_16670.
2. trans-Hexadec-2-enoyl-CoA <=> (S)-3-Hydroxyhexadecanoyl-CoA. (S)-3-Hydroxyhexadecanoyl-CoA <=> trans-Hexadec-2-enoyl-CoA + H2O (R04738, EC 4.2.1.17). Catalysed by enoyl-CoA hydratase: SporoP37_02580.
3. (S)-3-Hydroxyhexadecanoyl-CoA <=> 3-Oxopalmitoyl-CoA. (S)-3-Hydroxyhexadecanoyl-CoA + NAD+ <=> 3-Oxopalmitoyl-CoA + NADH + H+ (R04737, EC 1.1.1.35). Catalysed by 3-hydroxyacyl-CoA dehydrogenase: SporoP37_04665.
4. 3-Oxopalmitoyl-CoA <=> Tetradecanoyl-CoA + Acetyl-CoA. Tetradecanoyl-CoA + Acetyl-CoA <=> CoA + 3-Oxopalmitoyl-CoA (R03991, EC 2.3.1.16). Catalysed by acetyl-CoA acyltransferase: SporoP37_04660.
5. Tetradecanoyl-CoA => trans-Tetradec-2-enoyl-CoA. Tetradecanoyl-CoA + FAD <=> trans-Tetradec-2-enoyl-CoA + FADH2 (R03990, EC 1.3.8.7). Catalysed by acyl-CoA dehydrogenase: SporoP37_07270, SporoP37_07320, SporoP37_16670.
6. trans-Tetradec-2-enoyl-CoA <=> (S)-3-Hydroxytetradecanoyl-CoA. (S)-3-Hydroxytetradecanoyl-CoA <=> trans-Tetradec-2-enoyl-CoA + H2O (R04740, EC 4.2.1.17). Catalysed by enoyl-CoA hydratase: SporoP37_02580.
7. (S)-3-Hydroxytetradecanoyl-CoA <=> 3-Oxotetradecanoyl-CoA. (S)-3-Hydroxytetradecanoyl-CoA + NAD+ <=> 3-Oxotetradecanoyl-CoA + NADH (R04739, EC 1.1.1.35). Catalysed by 3-hydroxyacyl-CoA dehydrogenase: SporoP37_04665.
8. 3-Oxotetradecanoyl-CoA <=> Lauroyl-CoA + Acetyl-CoA. Lauroyl-CoA + Acetyl-CoA <=> CoA + 3-Oxotetradecanoyl-CoA (R03858, EC 2.3.1.16). Catalysed by acetyl-CoA acyltransferase: SporoP37_04660.
9. Lauroyl-CoA => 2-trans-Dodecenoyl-CoA. Lauroyl-CoA + FAD <=> 2-trans-Dodecenoyl-CoA + FADH2 (R03857, EC 1.3.8.7). Catalysed by acyl-CoA dehydrogenase: SporoP37_07270, SporoP37_07320, SporoP37_16670.
10. 2-trans-Dodecenoyl-CoA <=> (S)-3-Hydroxydodecanoyl-CoA. (S)-3-Hydroxydodecanoyl-CoA <=> 2-trans-Dodecenoyl-CoA + H2O (R04170, EC 4.2.1.17). Catalysed by enoyl-CoA hydratase: SporoP37_02580.
11. (S)-3-Hydroxydodecanoyl-CoA <=> 3-Oxododecanoyl-CoA. (S)-3-Hydroxydodecanoyl-CoA + NAD+ <=> 3-Oxododecanoyl-CoA + NADH + H+ (R04741, EC 1.1.1.35). Catalysed by 3-hydroxyacyl-CoA dehydrogenase: SporoP37_04665.
12. 3-Oxododecanoyl-CoA <=> Decanoyl-CoA + Acetyl-CoA. Decanoyl-CoA + Acetyl-CoA <=> CoA + 3-Oxododecanoyl-CoA (R04742, EC 2.3.1.16). Catalysed by acetyl-CoA acyltransferase: SporoP37_04660.
13. Decanoyl-CoA => trans-Dec-2-enoyl-CoA. Decanoyl-CoA + FAD <=> trans-Dec-2-enoyl-CoA + FADH2 (R04754, EC 1.3.8.7). Catalysed by acyl-CoA dehydrogenase: SporoP37_07270, SporoP37_07320, SporoP37_16670.
14. trans-Dec-2-enoyl-CoA <=> (S)-Hydroxydecanoyl-CoA. (S)-Hydroxydecanoyl-CoA <=> trans-Dec-2-enoyl-CoA + H2O (R04744, EC 4.2.1.17). Catalysed by enoyl-CoA hydratase: SporoP37_02580.
15. (S)-Hydroxydecanoyl-CoA <=> 3-Oxodecanoyl-CoA. (S)-Hydroxydecanoyl-CoA + NAD+ <=> 3-Oxodecanoyl-CoA + NADH + H+ (R04743, EC 1.1.1.35). Catalysed by 3-hydroxyacyl-CoA dehydrogenase: SporoP37_04665.
16. 3-Oxodecanoyl-CoA <=> Octanoyl-CoA + Acetyl-CoA. Octanoyl-CoA + Acetyl-CoA <=> CoA + 3-Oxodecanoyl-CoA (R03778, EC 2.3.1.16). Catalysed by acetyl-CoA acyltransferase: SporoP37_04660.
17. Octanoyl-CoA => trans-Oct-2-enoyl-CoA. Octanoyl-CoA + FAD <=> trans-Oct-2-enoyl-CoA + FADH2 (R03777, EC 1.3.8.7). Catalysed by acyl-CoA dehydrogenase: SporoP37_07270, SporoP37_07320, SporoP37_16670.
18. trans-Oct-2-enoyl-CoA <=> (S)-3-Hydroxyoctanoyl-CoA. (S)-3-Hydroxyoctanoyl-CoA <=> trans-Oct-2-enoyl-CoA + H2O (R04746, EC 4.2.1.17). Catalysed by enoyl-CoA hydratase: SporoP37_02580.
19. (S)-3-Hydroxyoctanoyl-CoA <=> 3-Oxooctanoyl-CoA. (S)-3-Hydroxyoctanoyl-CoA + NAD+ <=> 3-Oxooctanoyl-CoA + NADH + H+ (R04745, EC 1.1.1.35). Catalysed by 3-hydroxyacyl-CoA dehydrogenase: SporoP37_04665.
20. 3-Oxooctanoyl-CoA <=> Hexanoyl-CoA + Acetyl-CoA. Hexanoyl-CoA + Acetyl-CoA <=> CoA + 3-Oxooctanoyl-CoA (R04747, EC 2.3.1.16). Catalysed by acetyl-CoA acyltransferase: SporoP37_04660.
21. Hexanoyl-CoA => trans-Hex-2-enoyl-CoA. Hexanoyl-CoA + FAD <=> trans-Hex-2-enoyl-CoA + FADH2 (R04751, EC 1.3.8.7). Catalysed by acyl-CoA dehydrogenase: SporoP37_07270, SporoP37_07320, SporoP37_16670.
22. trans-Hex-2-enoyl-CoA <=> (S)-Hydroxyhexanoyl-CoA. Reaction R04749. No gene is listed for this step.
23. (S)-Hydroxyhexanoyl-CoA <=> 3-Oxohexanoyl-CoA. (S)-Hydroxyhexanoyl-CoA + NAD+ <=> 3-Oxohexanoyl-CoA + NADH + H+ (R04748, EC 1.1.1.35). Catalysed by 3-hydroxyacyl-CoA dehydrogenase: SporoP37_04665.
24. 3-Oxohexanoyl-CoA <=> Butanoyl-CoA + Acetyl-CoA. Acetyl-CoA + Butanoyl-CoA <=> CoA + 3-Oxohexanoyl-CoA (R01177, EC 2.3.1.16, 2.3.1.9). Catalysed by acetyl-CoA C-acetyltransferase: SporoP37_11755; acetyl-CoA acyltransferase: SporoP37_04660.
25. Butanoyl-CoA => Crotonoyl-CoA. Butanoyl-CoA + FAD <=> FADH2 + Crotonoyl-CoA (R01175, EC 1.3.8.7). Catalysed by acyl-CoA dehydrogenase: SporoP37_07270, SporoP37_07320, SporoP37_16670.
26. Crotonoyl-CoA <=> (S)-3-Hydroxybutanoyl-CoA. (S)-3-Hydroxybutanoyl-CoA <=> Crotonoyl-CoA + H2O (R03026, EC 4.2.1.17). Catalysed by enoyl-CoA hydratase: SporoP37_02580.
27. (S)-3-Hydroxybutanoyl-CoA <=> Acetoacetyl-CoA. (S)-3-Hydroxybutanoyl-CoA + NAD+ <=> Acetoacetyl-CoA + NADH + H+ (R01975, EC 1.1.1.35). Catalysed by 3-hydroxyacyl-CoA dehydrogenase: SporoP37_04665.
28. Acetoacetyl-CoA <=> Acetyl-CoA. 2 Acetyl-CoA <=> CoA + Acetoacetyl-CoA (R00238, EC 2.3.1.16, 2.3.1.9). Catalysed by acetyl-CoA C-acetyltransferase: SporoP37_11755; acetyl-CoA acyltransferase: SporoP37_04660.

Further reactions
- Hexadecanoic acid <=> Palmitoyl-CoA. ATP + Hexadecanoic acid + CoA <=> AMP + Palmitoyl-CoA + Diphosphate (R01280, EC 6.2.1.3). Catalysed by long-chain-fatty-acid---CoA ligase: SporoP37_02590, SporoP37_16605, SporoP37_07205, SporoP37_13080, SporoP37_07215.
- Primary alcohol <=> Aldehyde. Primary alcohol + NAD+ <=> Aldehyde + NADH + H+ (R00623, EC 1.1.1.1). Catalysed by S-(hydroxymethyl)glutathione dehydrogenase / alcohol dehydrogenase: SporoP37_09430, SporoP37_04830; alcohol dehydrogenase: SporoP37_11990.
- Aldehyde <=> Fatty acid. Aldehyde + NAD+ + H2O <=> Fatty acid + NADH + H+ (R00631, EC 1.2.1.3). Catalysed by aldehyde dehydrogenase (NAD+): SporoP37_01190, SporoP37_09290, SporoP37_13750.

Name of this pathway: Fatty acid degradation - Sporosarcina sp. P37
KEGG pathway spop00071
Class: Metabolism > Lipid metabolism

Modules complete in this genome
- beta-Oxidation, acyl-CoA synthesis (M00086)
- beta-Oxidation (M00087)
